Threonine and Lysine Metabolism in an organism or community that the file does not name
Subsystem of SRR9205606.asm1 (Gibbons-Lab/2021_microbiome_course_data), a genome-scale metabolic model of an organism or community that the file does not name. It holds 15 reactions and 22 genes.
The model file names no subsystems; reactions are grouped by the subsystem or pathway that their identifiers have in BiGG, VMH, KEGG or MetaCyc, so a group may be only a fragment of its pathway.

reaction | equation | compartment | EC | gene rule | PMID
ASPK: Aspartate kinase | L-Aspartate + ATP <-> 4-Phospho-L-aspartate + ADP | cytosol | 2.7.2.4 | k141_137_145 or k141_57_258 | -
ASAD: Aspartate-semialdehyde dehydrogenase | L-Aspartate 4-semialdehyde + NADP+ + Phosphate <-> 4-Phospho-L-aspartate + H+ + NADPH | cytosol | 1.2.1.11 | k141_96_184 | -
ATHRDHr: L-allo-threonine dehydrogenase | L-Allo-threonine + NADP+ <-> L-2-Amino-3-oxobutanoate + H+ + NADPH | cytosol | 1.1.1.381 | k141_135_157 | -
HSDy: Homoserine dehydrogenase (NADPH) | L-Homoserine + NADP+ <-> L-Aspartate 4-semialdehyde + H+ + NADPH | cytosol | 1.1.1.3 | k141_57_258 | -
DHDPS: Dihydrodipicolinate synthase | L-Aspartate 4-semialdehyde + Pyruvate -> 2,3-Dihydrodipicolinate + 2 H2O + H+ | cytosol | - | k141_33_3 | -
DHDPRy: Dihydrodipicolinate reductase (NADPH) | 2,3-Dihydrodipicolinate + H+ + NADPH -> NADP+ + 2,3,4,5-Tetrahydrodipicolinate | cytosol | 1.3.1.26 | k141_23_11 | -
THDPS: Tetrahydrodipicolinate succinylase | H2O + Succinyl-CoA + 2,3,4,5-Tetrahydrodipicolinate -> CoA + N-Succinyl-2-L-amino-6-oxoheptanedioate | cytosol | 2.3.1.117 | k141_11_43 or k141_99_89 | -
SDPTA: Succinyldiaminopimelate transaminase | 2-Oxoglutarate + N-Succinyl-LL-2,6-diaminoheptanedioate <-> L-Glutamate + N-Succinyl-2-L-amino-6-oxoheptanedioate | cytosol | 2.6.1.17 | k141_105_60 or k141_114_236 or k141_39_41 or k141_57_241 or k141_96_75 or k141_9_24 | -
SDPDS: Succinyl-diaminopimelate desuccinylase | H2O + N-Succinyl-LL-2,6-diaminoheptanedioate -> LL-2,6-Diaminoheptanedioate + Succinate | cytosol | 3.5.1.18 | k141_4_96 | -
DAPE: Diaminopimelate epimerase | LL-2,6-Diaminoheptanedioate <-> Meso-2,6-Diaminoheptanedioate | cytosol | 5.1.1.7 | k141_99_118 | -
DAPDC: Diaminopimelate decarboxylase | Meso-2,6-Diaminoheptanedioate + H+ -> CO2 + L-Lysine | cytosol | 4.1.1.20 | k141_137_146 | -
LYSDC: Lysine decarboxylase | H+ + L-Lysine -> 1,5-Diaminopentane + CO2 | cytosol | 4.1.1.18 | k141_61_55 | -
THRA2: L-allo-Threonine Aldolase | L-Allo-threonine -> Acetaldehyde + Glycine | cytosol | - | k141_33_208 or k141_49_3 | -
THRS: Threonine synthase | H2O + O-Phospho-L-homoserine -> Phosphate + L-Threonine | cytosol | 4.2.3.1 | k141_57_256 | -
THRA: Threonine aldolase | L-Threonine -> Acetaldehyde + Glycine | cytosol | 4.1.2.48, 4.1.2.5 | k141_11_83 or k141_33_208 or k141_49_3 | -

Genes: k141_96_184, k141_137_145, k141_57_258, k141_135_157, k141_137_146, k141_99_118, k141_23_11, k141_33_3, k141_61_55, k141_4_96, k141_105_60, k141_114_236, k141_39_41, k141_57_241, k141_96_75, k141_9_24, k141_11_43, k141_99_89, k141_11_83, k141_33_208, k141_49_3, k141_57_256